YL44 (AGStecher/OMM12-Resource): L-ascorbate biosynthesis VI (engineered pathway)
Organism: Akkermansia muciniphila
3 reactions and 1 gene.

1. 2-dehydro-D-gluconate:NADP+ 2-oxidoreductase (rxn04056_c0), EC 1.1.1.274
   NADP + 2-Dehydro-D-gluconate <=> H+ + NADPH + 2,5-diketo-D-gluconate  (cytosol)
   Genes: QQR33894_1

2. 2-dehydro-L-idonate:NADP+ 5-oxidoreductase (rxn08345_c0), EC 1.1.1.274
   H+ + NADPH + 2,5-diketo-D-gluconate <=> NADP + 2-Dehydro-L-gulonate  (cytosol)
   Genes: QQR33894_1

3. 2-dehydro-L-idonate:NADP+ 5-oxidoreductase (rxn15833_c0), EC 1.1.1.274
   NADP + 2-Dehydro-D-galactonate <=> H+ + NADPH + 2,5-diketo-D-gluconate  (cytosol)
   Genes: QQR33894_1